Lactobacillus casei (jmcamza/biotech-strains-gems): Folate biosynthesis
Organism: Lacticaseibacillus casei
3 reactions and 3 genes.
The model file names no subsystems; reactions are grouped by the subsystem or pathway that their identifiers have in BiGG, VMH, KEGG or MetaCyc, so a group may be only a fragment of its pathway.

- Dihydroneopterin → Glycolaldehyde + 2 Amino 4 hydroxy 6 hydroxymethyl 7 8 dihydropteridine in the cytosol. Dihydroneopterin aldolase, encoded by WP_087912428.1 or WP_087912429.1.
- 4-Aminobenzoate + 2 Amino 4 hydroxy 6 hydroxymethyl 7 8 dihydropteridine → Dihydropteroate + H2O in the cytosol. Dihydropteroate synthase, encoded by WP_087912430.1.
- Chorismate + Ammonium → 4-amino-4-deoxychorismate + H2O in the cytosol. PABB (EC 2.6.1.85), no gene assigned.